One subsystem of AGORA 1.03 Ruminococcus obeum A2-162, a genome-scale metabolic model of Ruminococcus obeum A2-162: 4 reactions and 4 genes.

- H+ + Oxaloacetate → CO2 + pyruvate in the cytosol. Oxaloacetate Decarboxylase (EC 1.1.1.38, 1.1.1.40, 4.1.1.3), encoded by 657314.3.peg.2403 and 657314.3.peg.2404.
- ATP + D-glycerate → 3-Phospho-D-glycerate + ADP + H+ in the cytosol. ATP:(R)-Glycerate 3-Phosphotransferase Ec:2.7.1.31, encoded by 657314.3.peg.1217.
- Isocitrate + NADP+ ⇌ oxalatosuccinate(3-) + H+ + NADPH in the cytosol. Isocitrate:NADP+ Oxidoreductase (Decarboxylating) Ec:1.1.1.42, encoded by 657314.3.peg.2671.
- oxalatosuccinate(3-) + H+ → 2-Oxoglutarate + CO2 in the cytosol. Oxalosuccinate:NADP+ Oxidoreductase (Decarboxylating) Ec:1.1.1.42, encoded by 657314.3.peg.2671.

Genes: 657314.3.peg.2403, 657314.3.peg.2404, 657314.3.peg.2671, 657314.3.peg.1217

Subsystem: Unassigned